Pathway: Vancomycin resistance - Idiomarina sp. PL1-037
KEGG pathway idp01502
Organism: Idiomarina sp. PL1-037 (Prokaryotes > Bacteria > other Gammaproteobacteria > Idiomarina)
The steps and any description are KEGG's general ones. This genome's genes are matched to them by orthology.
Class: Human Diseases > Drug resistance: antimicrobial

## Genes
U0358_02305: D-alanine--D-alanine ligase [K01921; EC 6.3.2.4]
alr (U0358_00515): (GenBank) alanine racemase [K01775; EC 5.1.1.1]
murF (U0358_02275): (GenBank) UDP-N-acetylmuramoyl-tripeptide--D-alanyl-D-alanine ligase [K01929; EC 6.3.2.10]
mraY (U0358_02280): (GenBank) phospho-N-acetylmuramoyl-pentapeptide-transferase [K01000; EC 2.7.8.13]
murG (U0358_02295): (GenBank) undecaprenyldiphospho-muramoylpentapeptide beta-N-acetylglucosaminyltransferase [K02563; EC 2.4.1.227]
